ccme_p (ZOROLOLO/Chroococcidiopsis_GEM): cis-genanyl-CoA degradation
Organism: an organism or community that the file does not name
7 reactions and 4 genes.

1. 3-hydroxy-3-(4-methylpent-3-en-1-yl)glutaryl-CoA acetate-lyase (7-methyl-3-oxooct-6-enoyl-CoA-forming), EC 4.1.3.4
   3-Hydroxy-3-(4-methylpent-3-en-1-yl)glutaryl-CoA ⇌ Acetate + 7-Methyl-3-oxo-6-octenoyl-CoA  (cytosol)

2. Acetate:CoA ligase (AMP-forming), EC 6.2.1.1
   ATP + CoA + Acetate → PPi + H+ + AMP + Acetyl-CoA  (cytosol)
   Genes: NZ_CP083761_1_1305

3. 7-methyl-3-oxo-6-octenoyl-CoA:acetyl-CoA C-acyltransferase, EC 2.3.1.16, 2.3.1.9
   CoA + 7-Methyl-3-oxo-6-octenoyl-CoA ⇌ Acetyl-CoA + 5-Methylhex-4-enoyl-CoA  (cytosol)
   Genes: NZ_CP083761_1_3065 or NZ_CP083761_1_3509

4. 3-methylcrotonyl-CoA:acetyl-CoA C-acyltransferase, EC 2.3.1.16, 2.3.1.9
   CoA + 5-Methyl-3-oxo-4-hexenoyl-CoA ⇌ H+ + Acetyl-CoA + Dimethylacryloyl-CoA  (cytosol)
   Genes: NZ_CP083761_1_3065 or NZ_CP083761_1_3509

5. ATP:acetate adenylyltransferase, EC 6.2.1.1
   ATP + Acetate → PPi + Acetyl adenylate  (cytosol)
   Genes: NZ_CP083761_1_1305

6. acetyl adenylate:CoA acetyltransferase, EC 6.2.1.1
   CoA + Acetyl adenylate → H+ + AMP + Acetyl-CoA  (cytosol)
   Genes: NZ_CP083761_1_1305

7. 3-hydroxy-5-methylhex-4-enoyl-CoA hydro-lyase, EC 4.2.1.17
   H2O + (2E)-5-Methylhexa-2,4-dienoyl-CoA ⇌ 3-Hydroxy-5-methylhex-4-enoyl-CoA  (cytosol)
   Genes: NZ_CP083761_1_3066

Genes: NZ_CP083761_1_1305, NZ_CP083761_1_3065, NZ_CP083761_1_3509, NZ_CP083761_1_3066